N-Glycan biosynthesis in an organism or community that the file does not name
Subsystem of Tissue (WalhoutLab/eFPA), a genome-scale metabolic model of an organism or community that the file does not name. It holds 76 reactions and 73 genes.

1. RCC0029_I
   H2O + Dehydrodolichol diphosphate, n=18 -> H+ + Phosphate + Dehydrodolichol phosphate, n=18  (cytosol)
   Genes: unknown gene

2. RCC0030_I
   H2O + Dehydrodolichol phosphate, n=18 -> Phosphate + Dehydrodolichol, n=18  (cytosol)
   Genes: unknown gene

3. RCC0031_I
   H+ + NADPH + Dehydrodolichol, n=18 -> NADP+ + Dolichol  (cytosol)
   Genes: B0024.13_I

4. RC01018_I, EC 2.7.1.108
   CTP + Dolichol -> H+ + Dolichol phosphate + CDP  (cytosol)
   Genes: Y56A3A.36_I

5. DMN0075_I
   Dolichol phosphate ->  (cytosol)
   Genes: NA

6. RC01005_I, EC 2.4.1.117
   Dolichol phosphate + UDPglucose -> UDP + Dolichyl beta-D-glucosyl phosphate  (cytosol)
   Genes: H43I07.3_I

7. RC06262_I, EC 2.4.1.267
   Dolichyl beta-D-glucosyl phosphate + (alpha-D-Mannosyl)8-beta-D-mannosyl-diacetylchitobiosyldiphosphodolichol -> H+ + Dolichol phosphate + alpha-D-Glucosyl-(alpha-D-mannosyl)8-beta-D-mannosyl-diacetylchitobiosyldiphosphodolichol  (cytosol)
   Genes: C08B11.8_I

8. RC01009_I, EC 2.4.1.83
   Dolichol phosphate + GDP-D-mannose <-> GDP + Dolichyl phosphate D-mannose  (cytosol)
   Genes: dpm-1_I or dpm-3_I

9. RC06258_I, EC 2.4.1.258
   Dolichyl phosphate D-mannose + (alpha-D-Mannosyl)4-beta-D-mannosyl-diacetylchitobiosyldiphosphodolichol -> H+ + Dolichol phosphate + (alpha-D-Mannosyl)5-beta-D-mannosyl-diacetylchitobiosyldiphosphodolichol  (cytosol)
   Genes: K09E4.2_I

10. RC02186_I, EC 2.7.4.20
   Phosphate + Dolichol diphosphate <-> Diphosphate + Dolichol phosphate  (cytosol)
   Genes: unknown gene

11. RC05969_I, EC 2.7.8.15
   Dolichol phosphate + UDP-N-acetyl-D-glucosamine <-> UMP + N-Acetyl-D-glucosaminyldiphosphodolichol  (cytosol)
   Genes: algn-7_I

12. RC05970_I, EC 2.4.1.141
   UDP-N-acetyl-D-glucosamine + N-Acetyl-D-glucosaminyldiphosphodolichol -> H+ + UDP + N,N'-Diacetylchitobiosyldiphosphodolichol  (cytosol)
   Genes: algn-14_I or algn-13_I

13. RC05972_I, EC 2.4.1.142
   GDP-D-mannose + N,N'-Diacetylchitobiosyldiphosphodolichol -> GDP + H+ + beta-D-Mannosyldiacetylchitobiosyldiphosphodolichol  (cytosol)
   Genes: algn-1_I

14. RC05973_I, EC 2.4.1.132
   GDP-D-mannose + beta-D-Mannosyldiacetylchitobiosyldiphosphodolichol -> GDP + H+ + alpha-D-mannosyl-beta-D-mannosyl-diacylchitobiosyldiphosphodolichol  (cytosol)
   Genes: algn-2_I

15. RC06238_I, EC 2.4.1.257
   GDP-D-mannose + alpha-D-mannosyl-beta-D-mannosyl-diacylchitobiosyldiphosphodolichol -> GDP + H+ + (alpha-D-mannosyl)2-beta-D-mannosyl-diacetylchitobiosyldiphosphodolichol  (cytosol)
   Genes: algn-2_I

16. RCC0037_I, EC 2.4.1.131
   2 GDP-D-mannose + (alpha-D-mannosyl)2-beta-D-mannosyl-diacetylchitobiosyldiphosphodolichol -> 2 GDP + 2 H+ + (alpha-D-Mannosyl)4-beta-D-mannosyl-diacetylchitobiosyldiphosphodolichol  (cytosol)
   Genes: algn-11_I

17. RC06259_I, EC 2.4.1.259
   Dolichyl phosphate D-mannose + (alpha-D-Mannosyl)5-beta-D-mannosyl-diacetylchitobiosyldiphosphodolichol -> H+ + Dolichol phosphate + (alpha-D-Mannosyl)6-beta-D-mannosyl-diacetylchitobiosyldiphosphodolichol  (cytosol)
   Genes: C14A4.3_I

18. RC06260_I, EC 2.4.1.260
   Dolichyl phosphate D-mannose + (alpha-D-Mannosyl)6-beta-D-mannosyl-diacetylchitobiosyldiphosphodolichol -> H+ + Dolichol phosphate + (alpha-D-Mannosyl)7-beta-D-mannosyl-diacetylchitobiosyldiphosphodolichol  (cytosol)
   Genes: ZC513.5_I

19. RC06261_I, EC 2.4.1.261
   Dolichyl phosphate D-mannose + (alpha-D-Mannosyl)7-beta-D-mannosyl-diacetylchitobiosyldiphosphodolichol -> H+ + Dolichol phosphate + (alpha-D-Mannosyl)8-beta-D-mannosyl-diacetylchitobiosyldiphosphodolichol  (cytosol)
   Genes: C14A4.3_I

20. RC06263_I, EC 2.4.1.265
   Dolichyl beta-D-glucosyl phosphate + alpha-D-Glucosyl-(alpha-D-mannosyl)8-beta-D-mannosyl-diacetylchitobiosyldiphosphodolichol -> H+ + Dolichol phosphate + (alpha-D-Glucosyl)2-(alpha-D-mannosyl)8-beta-D-mannosyl-diacetylchitobiosyldiphosphodolichol  (cytosol)
   Genes: C08H9.3_I

21. RC06264_I, EC 2.4.1.256
   Dolichyl beta-D-glucosyl phosphate + (alpha-D-Glucosyl)2-(alpha-D-mannosyl)8-beta-D-mannosyl-diacetylchitobiosyldiphosphodolichol -> H+ + Dolichol phosphate + (alpha-D-Glucosyl)3-(alpha-D-mannosyl)8-beta-D-mannosyl-diacetylchitobiosyldiphosphodolichol  (cytosol)
   Genes: tag-179_I

22. RC05976_I, EC 2.4.99.18
   protein-linked asparagine residue (N-glycosylation site) + (alpha-D-Glucosyl)3-(alpha-D-mannosyl)8-beta-D-mannosyl-diacetylchitobiosyldiphosphodolichol -> H+ + Dolichol diphosphate + (alpha-D-Glucosyl)3-(alpha-D-mannosyl)8-beta-D-mannosyl-diacetylchitobiosyl-L-asparagine (protein)  (cytosol)
   Genes: stt-3_I

23. RC05979_I, EC 3.2.1.106
   H2O + (alpha-D-Glucosyl)3-(alpha-D-mannosyl)8-beta-D-mannosyl-diacetylchitobiosyl-L-asparagine (protein) -> D-Glucose + (alpha-D-Glucosyl)2-(alpha-D-mannosyl)8-beta-D-mannosyl-diacetylchitobiosyl-L-asparagine (protein)  (cytosol)
   Genes: mogs-1_I

24. RC05980_I, EC 3.2.1.84
   H2O + (alpha-D-Glucosyl)2-(alpha-D-mannosyl)8-beta-D-mannosyl-diacetylchitobiosyl-L-asparagine (protein) -> D-Glucose + (alpha-D-Glucosyl)-(alpha-D-mannosyl)8-beta-D-mannosyl-diacetylchitobiosyl-L-asparagine (protein)  (cytosol)
   Genes: aagr-3_I or aagr-4_I

25. RC05981_I, EC 3.2.1.84
   H2O + (alpha-D-Glucosyl)-(alpha-D-mannosyl)8-beta-D-mannosyl-diacetylchitobiosyl-L-asparagine (protein) -> D-Glucose + (alpha-D-mannosyl)8-beta-D-mannosyl-diacetylchitobiosyl-L-asparagine (protein)  (cytosol)
   Genes: aagr-3_I or aagr-4_I

26. RC05982_I, EC 3.2.1.113
   4 H2O + (alpha-D-mannosyl)8-beta-D-mannosyl-diacetylchitobiosyl-L-asparagine (protein) -> (alpha-D-mannosyl)4-beta-D-mannosyl-diacetylchitobiosyl-L-asparagine (protein) + 4 D-Mannose  (cytosol)
   Genes: mans-1_I or mans-2_I or mans-3_I or mans-4_I

27. RC05983_I, EC 2.4.1.101
   (alpha-D-mannosyl)4-beta-D-mannosyl-diacetylchitobiosyl-L-asparagine (protein) + UDP-N-acetyl-D-glucosamine -> H+ + UDP + (N-acetyl-D-glucosaminyl-(alpha-D-mannosyl)4-beta-D-mannosyl-diacetylchitobiosyl)-L-asparagine (protein)  (cytosol)
   Genes: gly-12_I or gly-13_I or gly-14_I

28. RCC0038_I, EC 3.2.1.114
   H2O + (N-acetyl-D-glucosaminyl-(alpha-D-mannosyl)4-beta-D-mannosyl-diacetylchitobiosyl)-L-asparagine (protein) -> M4Gn3 + D-Mannose  (cytosol)
   Genes: aman-2_I

29. RCC0039_I, EC 3.2.1.114
   H2O + M4Gn3 -> (N-acetyl-D-glucosaminyl-(alpha-D-mannosyl)2-beta-D-mannosyl-diacetylchitobiosyl)-L-asparagine (protein) + D-Mannose  (cytosol)
   Genes: aman-2_I

30. RC05985_I, EC 2.4.1.143
   (N-acetyl-D-glucosaminyl-(alpha-D-mannosyl)2-beta-D-mannosyl-diacetylchitobiosyl)-L-asparagine (protein) + UDP-N-acetyl-D-glucosamine -> H+ + UDP + ((N-acetyl-D-glucosaminyl)2-(alpha-D-mannosyl)2-beta-D-mannosyl-diacetylchitobiosyl)-L-asparagine (protein)  (cytosol)
   Genes: gly-20_I

31. RC05988_I, EC 2.4.1.68
   GDP-L-fucose + ((N-acetyl-D-glucosaminyl)2-(alpha-D-mannosyl)2-beta-D-mannosyl-diacetylchitobiosyl)-L-asparagine (protein) -> GDP + H+ + N4-{N-Acetyl-beta-D-glucosaminyl-(1,2)-alpha-D-mannosyl-(1,3)-[N-acetyl-beta-D-glucosaminyl-(1,2)-alpha-D-mannosyl-(1,6)]-beta-D-mannosyl-(1,4)-N-acetyl-beta-D-glucosaminyl-(1,4)-[alpha-L-fucosyl-(1,6)]-N-acetyl-beta-D-glucosaminyl}asparagine  (cytosol)
   Genes: fut-8_I

32. RC05989_I, EC 2.4.1.38
   N4-{N-Acetyl-beta-D-glucosaminyl-(1,2)-alpha-D-mannosyl-(1,3)-[N-acetyl-beta-D-glucosaminyl-(1,2)-alpha-D-mannosyl-(1,6)]-beta-D-mannosyl-(1,4)-N-acetyl-beta-D-glucosaminyl-(1,4)-[alpha-L-fucosyl-(1,6)]-N-acetyl-beta-D-glucosaminyl}asparagine + 2 UDPgalactose -> 2 H+ + {[galactosyl-(1,4)-N-Acetyl-glucosaminyl-(1,2)-mannosyl-(1,3)-],[N-acetyl-glucosaminyl-(1,2)-mannosyl-(1,6)-]mannosyl-(1,4)-N-acetyl-glucosaminyl-(1,4)-[fucosyl-(1,6)]-N-acetyl-glucosaminyl}asparagine + 2 UDP  (cytosol)
   Genes: bre-4_I

33. DMN0083_I
   {[galactosyl-(1,4)-N-Acetyl-glucosaminyl-(1,2)-mannosyl-(1,3)-],[N-acetyl-glucosaminyl-(1,2)-mannosyl-(1,6)-]mannosyl-(1,4)-N-acetyl-glucosaminyl-(1,4)-[fucosyl-(1,6)]-N-acetyl-glucosaminyl}asparagine ->  (cytosol)
   Genes: NA

34. RC09319_I, EC 2.4.1.68
   (N-acetyl-D-glucosaminyl-(alpha-D-mannosyl)2-beta-D-mannosyl-diacetylchitobiosyl)-L-asparagine (protein) + GDP-L-fucose -> GDP + H+ + MGnFuc  (cytosol)
   Genes: fut-8_I

35. RCC0042_I, EC 3.2.1.52
   H2O + MGnFuc -> MMFuc + N-Acetyl-D-glucosamine  (cytosol)
   Genes: hex-2_I or hex-3_I or hex-4_I or hex-5_I

36. RCC0041_I, EC 3.2.1.52
   H2O + (N-acetyl-D-glucosaminyl-(alpha-D-mannosyl)2-beta-D-mannosyl-diacetylchitobiosyl)-L-asparagine (protein) -> MM + N-Acetyl-D-glucosamine  (cytosol)
   Genes: hex-2_I or hex-3_I or hex-4_I or hex-5_I

37. RCC0040_I, EC 3.2.1.52
   H2O + M4Gn3 -> M4Gn2 + N-Acetyl-D-glucosamine  (cytosol)
   Genes: hex-2_I or hex-3_I or hex-4_I or hex-5_I

38. RCC0029_X
   H2O + Dehydrodolichol diphosphate, n=18 -> H+ + Phosphate + Dehydrodolichol phosphate, n=18  (cytosol)
   Genes: unknown gene

39. RCC0030_X
   H2O + Dehydrodolichol phosphate, n=18 -> Phosphate + Dehydrodolichol, n=18  (cytosol)
   Genes: unknown gene

40. RCC0031_X
   H+ + NADPH + Dehydrodolichol, n=18 -> NADP+ + Dolichol  (cytosol)
   Genes: B0024.13_X

41. RC01018_X, EC 2.7.1.108
   CTP + Dolichol -> H+ + Dolichol phosphate + CDP  (cytosol)
   Genes: Y56A3A.36_X

42. DMN0075_X
   Dolichol phosphate ->  (cytosol)
   Genes: NA

43. RC01005_X, EC 2.4.1.117
   Dolichol phosphate + UDPglucose -> UDP + Dolichyl beta-D-glucosyl phosphate  (cytosol)
   Genes: H43I07.3_X

44. RC06262_X, EC 2.4.1.267
   Dolichyl beta-D-glucosyl phosphate + (alpha-D-Mannosyl)8-beta-D-mannosyl-diacetylchitobiosyldiphosphodolichol -> H+ + Dolichol phosphate + alpha-D-Glucosyl-(alpha-D-mannosyl)8-beta-D-mannosyl-diacetylchitobiosyldiphosphodolichol  (cytosol)
   Genes: C08B11.8_X

45. RC01009_X, EC 2.4.1.83
   Dolichol phosphate + GDP-D-mannose <-> GDP + Dolichyl phosphate D-mannose  (cytosol)
   Genes: dpm-1_X or dpm-3_X

46. RC06258_X, EC 2.4.1.258
   Dolichyl phosphate D-mannose + (alpha-D-Mannosyl)4-beta-D-mannosyl-diacetylchitobiosyldiphosphodolichol -> H+ + Dolichol phosphate + (alpha-D-Mannosyl)5-beta-D-mannosyl-diacetylchitobiosyldiphosphodolichol  (cytosol)
   Genes: K09E4.2_X

47. RC02186_X, EC 2.7.4.20
   Phosphate + Dolichol diphosphate <-> Diphosphate + Dolichol phosphate  (cytosol)
   Genes: unknown gene

48. RC05969_X, EC 2.7.8.15
   Dolichol phosphate + UDP-N-acetyl-D-glucosamine <-> UMP + N-Acetyl-D-glucosaminyldiphosphodolichol  (cytosol)
   Genes: algn-7_X

49. RC05970_X, EC 2.4.1.141
   UDP-N-acetyl-D-glucosamine + N-Acetyl-D-glucosaminyldiphosphodolichol -> H+ + UDP + N,N'-Diacetylchitobiosyldiphosphodolichol  (cytosol)
   Genes: algn-14_X or algn-13_X

50. RC05972_X, EC 2.4.1.142
   GDP-D-mannose + N,N'-Diacetylchitobiosyldiphosphodolichol -> GDP + H+ + beta-D-Mannosyldiacetylchitobiosyldiphosphodolichol  (cytosol)
   Genes: algn-1_X

51. RC05973_X, EC 2.4.1.132
   GDP-D-mannose + beta-D-Mannosyldiacetylchitobiosyldiphosphodolichol -> GDP + H+ + alpha-D-mannosyl-beta-D-mannosyl-diacylchitobiosyldiphosphodolichol  (cytosol)
   Genes: algn-2_X

52. RC06238_X, EC 2.4.1.257
   GDP-D-mannose + alpha-D-mannosyl-beta-D-mannosyl-diacylchitobiosyldiphosphodolichol -> GDP + H+ + (alpha-D-mannosyl)2-beta-D-mannosyl-diacetylchitobiosyldiphosphodolichol  (cytosol)
   Genes: algn-2_X

53. RCC0037_X, EC 2.4.1.131
   2 GDP-D-mannose + (alpha-D-mannosyl)2-beta-D-mannosyl-diacetylchitobiosyldiphosphodolichol -> 2 GDP + 2 H+ + (alpha-D-Mannosyl)4-beta-D-mannosyl-diacetylchitobiosyldiphosphodolichol  (cytosol)
   Genes: algn-11_X

54. RC06259_X, EC 2.4.1.259
   Dolichyl phosphate D-mannose + (alpha-D-Mannosyl)5-beta-D-mannosyl-diacetylchitobiosyldiphosphodolichol -> H+ + Dolichol phosphate + (alpha-D-Mannosyl)6-beta-D-mannosyl-diacetylchitobiosyldiphosphodolichol  (cytosol)
   Genes: C14A4.3_X

55. RC06260_X, EC 2.4.1.260
   Dolichyl phosphate D-mannose + (alpha-D-Mannosyl)6-beta-D-mannosyl-diacetylchitobiosyldiphosphodolichol -> H+ + Dolichol phosphate + (alpha-D-Mannosyl)7-beta-D-mannosyl-diacetylchitobiosyldiphosphodolichol  (cytosol)
   Genes: ZC513.5_X

56. RC06261_X, EC 2.4.1.261
   Dolichyl phosphate D-mannose + (alpha-D-Mannosyl)7-beta-D-mannosyl-diacetylchitobiosyldiphosphodolichol -> H+ + Dolichol phosphate + (alpha-D-Mannosyl)8-beta-D-mannosyl-diacetylchitobiosyldiphosphodolichol  (cytosol)
   Genes: C14A4.3_X

57. RC06263_X, EC 2.4.1.265
   Dolichyl beta-D-glucosyl phosphate + alpha-D-Glucosyl-(alpha-D-mannosyl)8-beta-D-mannosyl-diacetylchitobiosyldiphosphodolichol -> H+ + Dolichol phosphate + (alpha-D-Glucosyl)2-(alpha-D-mannosyl)8-beta-D-mannosyl-diacetylchitobiosyldiphosphodolichol  (cytosol)
   Genes: C08H9.3_X

58. RC06264_X, EC 2.4.1.256
   Dolichyl beta-D-glucosyl phosphate + (alpha-D-Glucosyl)2-(alpha-D-mannosyl)8-beta-D-mannosyl-diacetylchitobiosyldiphosphodolichol -> H+ + Dolichol phosphate + (alpha-D-Glucosyl)3-(alpha-D-mannosyl)8-beta-D-mannosyl-diacetylchitobiosyldiphosphodolichol  (cytosol)
   Genes: tag-179_X

59. RC05976_X, EC 2.4.99.18
   protein-linked asparagine residue (N-glycosylation site) + (alpha-D-Glucosyl)3-(alpha-D-mannosyl)8-beta-D-mannosyl-diacetylchitobiosyldiphosphodolichol -> H+ + Dolichol diphosphate + (alpha-D-Glucosyl)3-(alpha-D-mannosyl)8-beta-D-mannosyl-diacetylchitobiosyl-L-asparagine (protein)  (cytosol)
   Genes: stt-3_X

60. RC05979_X, EC 3.2.1.106
   H2O + (alpha-D-Glucosyl)3-(alpha-D-mannosyl)8-beta-D-mannosyl-diacetylchitobiosyl-L-asparagine (protein) -> D-Glucose + (alpha-D-Glucosyl)2-(alpha-D-mannosyl)8-beta-D-mannosyl-diacetylchitobiosyl-L-asparagine (protein)  (cytosol)
   Genes: mogs-1_X

61. RC05980_X, EC 3.2.1.84
   H2O + (alpha-D-Glucosyl)2-(alpha-D-mannosyl)8-beta-D-mannosyl-diacetylchitobiosyl-L-asparagine (protein) -> D-Glucose + (alpha-D-Glucosyl)-(alpha-D-mannosyl)8-beta-D-mannosyl-diacetylchitobiosyl-L-asparagine (protein)  (cytosol)
   Genes: aagr-3_X or aagr-4_X

62. RC05981_X, EC 3.2.1.84
   H2O + (alpha-D-Glucosyl)-(alpha-D-mannosyl)8-beta-D-mannosyl-diacetylchitobiosyl-L-asparagine (protein) -> D-Glucose + (alpha-D-mannosyl)8-beta-D-mannosyl-diacetylchitobiosyl-L-asparagine (protein)  (cytosol)
   Genes: aagr-3_X or aagr-4_X

63. RC05982_X, EC 3.2.1.113
   4 H2O + (alpha-D-mannosyl)8-beta-D-mannosyl-diacetylchitobiosyl-L-asparagine (protein) -> (alpha-D-mannosyl)4-beta-D-mannosyl-diacetylchitobiosyl-L-asparagine (protein) + 4 D-Mannose  (cytosol)
   Genes: mans-1_X or mans-2_X or mans-3_X or mans-4_X

64. RC05983_X, EC 2.4.1.101
   (alpha-D-mannosyl)4-beta-D-mannosyl-diacetylchitobiosyl-L-asparagine (protein) + UDP-N-acetyl-D-glucosamine -> H+ + UDP + (N-acetyl-D-glucosaminyl-(alpha-D-mannosyl)4-beta-D-mannosyl-diacetylchitobiosyl)-L-asparagine (protein)  (cytosol)
   Genes: gly-12_X or gly-13_X or gly-14_X

65. RCC0038_X, EC 3.2.1.114
   H2O + (N-acetyl-D-glucosaminyl-(alpha-D-mannosyl)4-beta-D-mannosyl-diacetylchitobiosyl)-L-asparagine (protein) -> M4Gn3 + D-Mannose  (cytosol)
   Genes: aman-2_X

66. RCC0039_X, EC 3.2.1.114
   H2O + M4Gn3 -> (N-acetyl-D-glucosaminyl-(alpha-D-mannosyl)2-beta-D-mannosyl-diacetylchitobiosyl)-L-asparagine (protein) + D-Mannose  (cytosol)
   Genes: aman-2_X

67. RC05985_X, EC 2.4.1.143
   (N-acetyl-D-glucosaminyl-(alpha-D-mannosyl)2-beta-D-mannosyl-diacetylchitobiosyl)-L-asparagine (protein) + UDP-N-acetyl-D-glucosamine -> H+ + UDP + ((N-acetyl-D-glucosaminyl)2-(alpha-D-mannosyl)2-beta-D-mannosyl-diacetylchitobiosyl)-L-asparagine (protein)  (cytosol)
   Genes: gly-20_X

68. RC05988_X, EC 2.4.1.68
   GDP-L-fucose + ((N-acetyl-D-glucosaminyl)2-(alpha-D-mannosyl)2-beta-D-mannosyl-diacetylchitobiosyl)-L-asparagine (protein) -> GDP + H+ + N4-{N-Acetyl-beta-D-glucosaminyl-(1,2)-alpha-D-mannosyl-(1,3)-[N-acetyl-beta-D-glucosaminyl-(1,2)-alpha-D-mannosyl-(1,6)]-beta-D-mannosyl-(1,4)-N-acetyl-beta-D-glucosaminyl-(1,4)-[alpha-L-fucosyl-(1,6)]-N-acetyl-beta-D-glucosaminyl}asparagine  (cytosol)
   Genes: fut-8_X

69. RC05989_X, EC 2.4.1.38
   N4-{N-Acetyl-beta-D-glucosaminyl-(1,2)-alpha-D-mannosyl-(1,3)-[N-acetyl-beta-D-glucosaminyl-(1,2)-alpha-D-mannosyl-(1,6)]-beta-D-mannosyl-(1,4)-N-acetyl-beta-D-glucosaminyl-(1,4)-[alpha-L-fucosyl-(1,6)]-N-acetyl-beta-D-glucosaminyl}asparagine + 2 UDPgalactose -> 2 H+ + {[galactosyl-(1,4)-N-Acetyl-glucosaminyl-(1,2)-mannosyl-(1,3)-],[N-acetyl-glucosaminyl-(1,2)-mannosyl-(1,6)-]mannosyl-(1,4)-N-acetyl-glucosaminyl-(1,4)-[fucosyl-(1,6)]-N-acetyl-glucosaminyl}asparagine + 2 UDP  (cytosol)
   Genes: bre-4_X

70. DMN0083_X
   {[galactosyl-(1,4)-N-Acetyl-glucosaminyl-(1,2)-mannosyl-(1,3)-],[N-acetyl-glucosaminyl-(1,2)-mannosyl-(1,6)-]mannosyl-(1,4)-N-acetyl-glucosaminyl-(1,4)-[fucosyl-(1,6)]-N-acetyl-glucosaminyl}asparagine ->  (cytosol)
   Genes: NA

71. RC09319_X, EC 2.4.1.68
   (N-acetyl-D-glucosaminyl-(alpha-D-mannosyl)2-beta-D-mannosyl-diacetylchitobiosyl)-L-asparagine (protein) + GDP-L-fucose -> GDP + H+ + MGnFuc  (cytosol)
   Genes: fut-8_X

72. RCC0042_X, EC 3.2.1.52
   H2O + MGnFuc -> MMFuc + N-Acetyl-D-glucosamine  (cytosol)
   Genes: hex-2_X or hex-3_X or hex-4_X or hex-5_X

73. RCC0041_X, EC 3.2.1.52
   H2O + (N-acetyl-D-glucosaminyl-(alpha-D-mannosyl)2-beta-D-mannosyl-diacetylchitobiosyl)-L-asparagine (protein) -> MM + N-Acetyl-D-glucosamine  (cytosol)
   Genes: hex-2_X or hex-3_X or hex-4_X or hex-5_X

74. RCC0040_X, EC 3.2.1.52
   H2O + M4Gn3 -> M4Gn2 + N-Acetyl-D-glucosamine  (cytosol)
   Genes: hex-2_X or hex-3_X or hex-4_X or hex-5_X

75. RCC0136_I
   L-Asparagine -> protein-linked asparagine residue (N-glycosylation site)  (cytosol)
   Genes: NA

76. RCC0136_X
   L-Asparagine -> protein-linked asparagine residue (N-glycosylation site)  (cytosol)
   Genes: NA